Arginine and proline metabolism in Escherichia coli (genome 562.55296)
Subsystem of BiGGr 562_55296, a genome-scale metabolic model of Escherichia coli (genome 562.55296). It holds 38 reactions and 39 genes.
The model file names no subsystems; reactions are grouped by the subsystem or pathway that their identifiers have in BiGG, VMH, KEGG or MetaCyc, so a group may be only a fragment of its pathway.

- N(2)-acetyl-L-ornithine + H2O → acetate + L-ornithinium(1+) in the cytosol. acetylornithine deacetylase (EC 3.5.1.14, 3.5.1.16), encoded by HPMMEPBK_03258.
- carbamoyl phosphate(2-) + L-ornithinium(1+) ⇌ L-citrulline + hydron + phosphate in the cytosol. ornithine carbamoyltransferase, encoded by HPMMEPBK_03595 or HPMMEPBK_03595.
- L-aspartate(1-) + ATP(4-) + L-citrulline → adenosine 5'-monophosphate(2-) + (N(omega)-L-arginino)succinate(1-) + hydron + diphosphate(3-) in the cytosol. argininosuccinate synthase (EC 6.3.4.5), encoded by HPMMEPBK_02428.
- (N(omega)-L-arginino)succinate(1-) ⇌ L-argininium(1+) + fumarate(2-) in the cytosol. argininosuccinate lyase (EC 4.3.2.1), encoded by HPMMEPBK_03261.
- L-argininium(1+) + hydron → agmatinium(2+) + CO2 in the cytosol. arginine decarboxylase (EC 4.1.1.19), encoded by HPMMEPBK_03423.
- agmatinium(2+) + H2O → 1,4-butanediammonium + carbamimidic acid in the cytosol. agmatinase (EC 3.5.3.11), encoded by HPMMEPBK_02155.
- 2-oxoglutarate(2-) + 1,4-butanediammonium → 4-ammoniobutanal + L-glutamate(1-) in the cytosol. Putrescine Transaminase (EC 2.6.1.29, 2.6.1.82), encoded by HPMMEPBK_02331.
- 4-ammoniobutanal + H2O + NAD(1-) → gamma-aminobutyric acid + 2 hydron + NADH(2-) in the cytosol. Aminobutyraldehyde dehydrogenase (EC 1.2.1.-, 1.2.1.19, 1.2.1.3), encoded by HPMMEPBK_00554.
- gamma-aminobutyric acid + 2-oxoglutarate(2-) → L-glutamate(1-) + 4-oxobutanoate in the cytosol. 4-aminobutyrate transaminase (EC 2.6.1.19), encoded by HPMMEPBK_01837 or HPMMEPBK_00389.
- N(2)-acetyl-L-ornithine + 2-oxoglutarate(2-) ⇌ 2-acetamido-5-oxopentanoate + L-glutamate(1-) in the cytosol. acetylornithine transaminase (EC 2.6.1.11), encoded by HPMMEPBK_00847 or HPMMEPBK_02636 or HPMMEPBK_01837 or HPMMEPBK_00389.
- 2-acetamido-5-oxopentanoate + NADP(3-) + phosphate ⇌ N-acetyl-L-gamma-glutamyl phosphate(3-) + hydron + NADPH(4-) in the cytosol. N-acetyl-g-glutamyl-phosphate reductase (EC 1.2.1.38), encoded by HPMMEPBK_03259.
- L-gamma-glutamyl phosphate(2-) + hydron + NADPH(4-) → L-glutamic 5-semialdehyde zwitterion + NADP(3-) + phosphate in the cytosol. glutamate-5-semialdehyde dehydrogenase (EC 1.2.1.41), encoded by HPMMEPBK_03982.
- L-glutamic 5-semialdehyde zwitterion → (S)-1-pyrroline-5-carboxylate + H2O + hydron in the cytosol. L-glutamate 5-semialdehyde dehydratase (spontaneous), spontaneous (no gene).
- (S)-S-adenosyl-L-methionine + hydron → S-adenosylmethioninaminium + CO2 in the cytosol. adenosylmethionine decarboxylase (EC 4.1.1.50), encoded by HPMMEPBK_03843.
- S-adenosylmethioninaminium + 1,4-butanediammonium → 5'-S-methyl-5'-thioadenosine + hydron + spermidine(3+) in the cytosol. spermidine synthase (EC 2.5.1.16), encoded by HPMMEPBK_03844.
- 5'-S-methyl-5'-thioadenosine + H2O → S-methyl-5-thio-D-ribofuranose + adenine in the cytosol. methylthioadenosine nucleosidase (EC 3.2.2.16, 3.2.2.9), encoded by HPMMEPBK_03882.
- (S)-1-pyrroline-5-carboxylate + 2 hydron + NADPH(4-) → NADP(3-) + L-proline in the cytosol. pyrroline-5-carboxylate reductase (EC 1.5.1.2), encoded by HPMMEPBK_04099.
- H2O + NADP(3-) + 4-oxobutanoate → 2 hydron + NADPH(4-) + succinate(2-) in the cytosol. succinate-semialdehyde dehydrogenase (NADP) (EC 1.2.1.16, 1.2.1.79), encoded by HPMMEPBK_00646 or HPMMEPBK_01836.
- 2 H2O + 2 hydron + N(2)-(3-carboxylatopropionyl)-L-arginine(1-) → CO2 + 2 ammonium + N(2)-succinyl-L-ornithinate(1-) in the cytosol. Succinylarginine dihydrolase (EC 3.5.3.23), encoded by HPMMEPBK_00844.
- 2-oxoglutarate(2-) + N(2)-succinyl-L-ornithinate(1-) → L-glutamate(1-) + N-succinyl-L-glutamic 5-semialdehyde(2-) in the cytosol. Succinylornithine transaminase (EC 2.6.1.81), encoded by HPMMEPBK_00847.
- ATP(4-) + L-glutamate(1-) → ADP(3-) + L-gamma-glutamyl phosphate(2-) in the cytosol. glutamate 5-kinase (EC 2.7.2.11), encoded by HPMMEPBK_03981.
- acetyl-CoA(4-) + L-glutamate(1-) → N-acetyl-L-glutamate(2-) + coenzyme A(4-) + hydron in the cytosol. N-acetylglutamate synthase (EC 2.3.1.1), encoded by HPMMEPBK_02002.
- N-acetyl-L-glutamate(2-) + ATP(4-) → N-acetyl-L-gamma-glutamyl phosphate(3-) + ADP(3-) in the cytosol. acetylglutamate kinase (EC 2.7.2.8), encoded by HPMMEPBK_03260.
- hydron + L-ornithinium(1+) → CO2 + 1,4-butanediammonium in the cytosol. Ornithine Decarboxylase (EC 4.1.1.17), encoded by HPMMEPBK_02181 or HPMMEPBK_04386.
- H2O + NAD(1-) + N-succinyl-L-glutamic 5-semialdehyde(2-) → 2 hydron + NADH(2-) + N-(3-carboxylatopropanoyl)-L-glutamate(3-) in the cytosol. Succinylglutamic semialdehyde dehydrogenase (EC 1.2.1.71), encoded by HPMMEPBK_00845.
- H2O + N-(3-carboxylatopropanoyl)-L-glutamate(3-) → L-glutamate(1-) + succinate(2-) in the cytosol. Succinylglutamate desuccinylase (EC 3.5.1.96), encoded by HPMMEPBK_00843.
- L-proline + ubiquinone-8 → (S)-1-pyrroline-5-carboxylate + hydron + ubiquinol-8 in the cytosol. Proline dehydrogenase (q8), encoded by HPMMEPBK_00124.
- (S)-1-pyrroline-5-carboxylate + 2 H2O + NAD(1-) → L-glutamate(1-) + hydron + NADH(2-) in the cytosol. 1-pyrroline-5-carboxylate dehydrogenase (EC 1.2.1.88, 1.5.1.12), encoded by HPMMEPBK_00124.
- ATP(4-) + glutathionate(1-) + spermidine(3+) → ADP(3-) + glutathionylspermidinium(2+) + hydron + phosphate in the cytosol. Glutathionylspermidine synthetase (EC 6.3.1.8, 6.3.1.9), encoded by HPMMEPBK_02251.
- glutathionylspermidinium(2+) + H2O → glutathionate(1-) + spermidine(3+) in the cytosol. Glutathionylspermidine amidase (EC 3.5.1.-, 3.5.1.78), encoded by HPMMEPBK_02251.
- acetyl-CoA(4-) + spermidine(3+) → N(1)-acetylspermidinium(2+) + coenzyme A(4-) + hydron in the cytosol. Spermidine acetyltransferase (EC 2.3.1.57), encoded by HPMMEPBK_00678.
- acetyl-CoA(4-) + spermidine(3+) → coenzyme A(4-) + hydron + N(8)-acetylspermidinium(2+) in the cytosol. Spermidine acetyltransferase (N8) (EC 2.3.1.57, 2.6.1.29), encoded by HPMMEPBK_00678.
- cadaverine(2+) + S-adenosylmethioninaminium → 5'-S-methyl-5'-thioadenosine + hydron + aminopropylcadaverine(3+) in the cytosol. aminopropylcadaverine synthase (EC 2.5.1, 2.5.1.16), encoded by HPMMEPBK_03844.
- H2O + NAD(1-) + 4-oxobutanoate → 2 hydron + NADH(2-) + succinate(2-) in the cytosol. succinate-semialdehyde dehydrogenase (NAD) (EC 1.2.1.16, 1.2.1.24), encoded by HPMMEPBK_00646.
- L-argininium(1+) + succinyl-CoA(5-) → coenzyme A(4-) + hydron + N(2)-(3-carboxylatopropionyl)-L-arginine(1-) in the cytosol. Arginine succinyltransferase (EC 2.3.1.109), encoded by HPMMEPBK_00846.
- 2 ATP(4-) + L-glutamine + H2O + hydrogencarbonate → 2 ADP(3-) + carbamoyl phosphate(2-) + L-glutamate(1-) + 2 hydron + phosphate in the cytosol. carbamoyl-phosphate synthase (glutamine-hydrolysing) (EC 6.3.5.5), encoded by HPMMEPBK_03759 and HPMMEPBK_03760.
- L-argininium(1+) + hydron → agmatinium(2+) + CO2 in the periplasm. arginine decarboxylase (EC 4.1.1.19), encoded by HPMMEPBK_02156.
- H2O + L-prolinylglycine zwitterion → glycine + L-proline in the cytosol. aminopeptidase (pro-gly), encoded by HPMMEPBK_01679 or HPMMEPBK_00039 or HPMMEPBK_03601 or HPMMEPBK_03976.

Genes: HPMMEPBK_03982, HPMMEPBK_02331, HPMMEPBK_01837, HPMMEPBK_00389, HPMMEPBK_00646, HPMMEPBK_03843, HPMMEPBK_02155, HPMMEPBK_03423, HPMMEPBK_02428, HPMMEPBK_03259, HPMMEPBK_03844, HPMMEPBK_03258, HPMMEPBK_00846, HPMMEPBK_00843, HPMMEPBK_02251, HPMMEPBK_00124, HPMMEPBK_00678, HPMMEPBK_04099, HPMMEPBK_03595, HPMMEPBK_00847, HPMMEPBK_00845, HPMMEPBK_02636, HPMMEPBK_03261, HPMMEPBK_03759, HPMMEPBK_03760, HPMMEPBK_03981, HPMMEPBK_01836, HPMMEPBK_02156, HPMMEPBK_03260, HPMMEPBK_00844, HPMMEPBK_00554, HPMMEPBK_03882, HPMMEPBK_02002, HPMMEPBK_02181, HPMMEPBK_04386, HPMMEPBK_01679, HPMMEPBK_00039, HPMMEPBK_03601, HPMMEPBK_03976